One subsystem of Swainston2016 - Reconstruction of human metabolic network (Recon 2.2) (WalhoutLab/eFPA), a genome-scale metabolic model of an organism or community that the file does not name: 1472 reactions and 242 genes (part 4 of 11).

- L-argininium(1+) [cytoplasm] + L-homoserine [extracellular space] + sodium(1+) [extracellular space] -> L-argininium(1+) [extracellular space] + L-homoserine [cytoplasm] + sodium(1+) [cytoplasm]. Y+LAT2 Utilized transport, encoded by HGNC:11064.
- L-argininium(1+) [extracellular space] + L-asparagine [cytoplasm] -> L-argininium(1+) [cytoplasm] + L-asparagine [extracellular space]. Amino Acid-Polyamine-Organocation (APC) TCDB:2.A.3.8.15, encoded by HGNC:11067.
- L-argininium(1+) [cytoplasm] + L-isoleucine [extracellular space] + sodium(1+) [extracellular space] -> L-argininium(1+) [extracellular space] + L-isoleucine [cytoplasm] + sodium(1+) [cytoplasm]. Y+LAT2 Utilized transport, encoded by HGNC:11064.
- L-argininium(1+) [extracellular space] + L-valine [cytoplasm] -> L-argininium(1+) [cytoplasm] + L-valine [extracellular space]. Amino Acid-Polyamine-Organocation (APC) TCDB:2.A.3.8.15, encoded by HGNC:11067.
- L-alanine [extracellular space] + L-argininium(1+) [cytoplasm] + H+ [extracellular space] -> L-alanine [cytoplasm] + L-argininium(1+) [extracellular space] + H+ [cytoplasm]. transport of Alanine by y+LAT1 or y+LAT2 with co-transporter of h in small intestine and kidney, encoded by (HGNC:11026 and HGNC:11064) or (HGNC:11026 and HGNC:11065). PMID 11546643. NOTES: y+LAT1 and y+LAT2 transporters requires CD98 for sequesterization to the plasma membrane. Acts as an amino acid exchanger, with influx of neutral aminoa acids and efflux of cationic amino acid, requires Na+ for optimal activity. Can also operate with H+ in absence of Na+ (PMID: 11546643).
- L-argininium(1+) [extracellular space] + L-threonine [cytoplasm] -> L-argininium(1+) [cytoplasm] + L-threonine [extracellular space]. Amino Acid-Polyamine-Organocation (APC) TCDB:2.A.3.8.15, encoded by HGNC:11067.
- L-argininium(1+) [cytoplasm] + L-glutamine [extracellular space] + H+ [extracellular space] -> L-argininium(1+) [extracellular space] + L-glutamine [cytoplasm] + H+ [cytoplasm]. transport of Glutamine by y+LAT1 or y+LAT2 with co-transporter of h in small intestine and kidney, encoded by (HGNC:11026 and HGNC:11064) or (HGNC:11026 and HGNC:11065). PMID 11546643. NOTES: y+LAT1 and y+LAT2 transporters requires CD98 for sequesterization to the plasma membrane. Acts as an amino acid exchanger, with influx of neutral aminoa acids and efflux of cationic amino acid, requires Na+ for optimal activity. Can also operate with H+ in absence of Na+ (PMID: 11546643).
- L-argininium(1+) [extracellular space] + L-homoserine [cytoplasm] -> L-argininium(1+) [cytoplasm] + L-homoserine [extracellular space]. Amino Acid-Polyamine-Organocation (APC) TCDB:2.A.3.8.15, encoded by HGNC:11067.
- L-argininium(1+) [cytoplasm] + L-histidine [extracellular space] + sodium(1+) [extracellular space] -> L-argininium(1+) [extracellular space] + L-histidine [cytoplasm] + sodium(1+) [cytoplasm]. Transport of L-Histidine by y+LAT1 or y+LAT2 transporters in small intestine and kidney, encoded by (HGNC:11026 and HGNC:11064) or (HGNC:11026 and HGNC:11065). PMID 11546643. NOTES: y+LAT1 and y+LAT2 transporters requires CD98 for sequesterization to the plasma membrane. Acts as an amino acid exchanger, with influx of neutral aminoa acids and efflux of cationic amino acid, requires Na+ for optimal activity. Can also operate with H+ in absence of Na+ (PMID: 11546643).
- L-argininium(1+) [extracellular space] + L-isoleucine [cytoplasm] -> L-argininium(1+) [cytoplasm] + L-isoleucine [extracellular space]. Amino Acid-Polyamine-Organocation (APC) TCDB:2.A.3.8.15, encoded by HGNC:11067.
- L-argininium(1+) [cytoplasm] + H+ [extracellular space] + L-histidine [extracellular space] -> L-argininium(1+) [extracellular space] + H+ [cytoplasm] + L-histidine [cytoplasm]. Transport of Histidine by y+LAT1 or y+LAT2 with co-transporter of h in small intestine and kidney, encoded by (HGNC:11026 and HGNC:11064) or (HGNC:11026 and HGNC:11065). PMID 11546643. NOTES: y+LAT1 and y+LAT2 transporters requires CD98 for sequesterization to the plasma membrane. Acts as an amino acid exchanger, with influx of neutral aminoa acids and efflux of cationic amino acid, requires Na+ for optimal activity. Can also operate with H+ in absence of Na+ (PMID: 11546643).
- L-argininium(1+) [extracellular space] + chloride [extracellular space] + 2 sodium(1+) [extracellular space] -> L-argininium(1+) [cytoplasm] + chloride [cytoplasm] + 2 sodium(1+) [cytoplasm]. transport of L-Arginine into the intestinal cells by ATB0 transporter, encoded by HGNC:11047. PMID 18195088. NOTES: ATB0 is both sodium and chloride coupled, with reaction stoichiometry 2Na+:1cl:1amino acid. The transporter is localted in the intestine, has a broad substrate specificity (both neutral and cationic amino acids), but is not involved in the transport of aspartate, glutamate and proline (PMID:18195088).
- L-argininium(1+) [cytoplasm] + H+ [extracellular space] + L-leucine [extracellular space] -> L-argininium(1+) [extracellular space] + H+ [cytoplasm] + L-leucine [cytoplasm]. transport of Leucine by y+LAT1 or y+LAT2 with co-transporter of h in small intestine and kidney, encoded by (HGNC:11026 and HGNC:11064) or (HGNC:11026 and HGNC:11065). PMID 11546643. NOTES: y+LAT1 and y+LAT2 transporters requires CD98 for sequesterization to the plasma membrane. Acts as an amino acid exchanger, with influx of neutral aminoa acids and efflux of cationic amino acid, requires Na+ for optimal activity. Can also operate with H+ in absence of Na+ (PMID: 11546643).
- H2O + Leucylleucine <-> 2 L-leucine in the cytoplasm. hydrolysis of Leucylleucine in the small intestine for cellular uptake (EC 3.4.13), encoded by HGNC:18449. PMID 1908238. NOTES: both pig(E.C. 3.4.11.5) and human (3.4.11.1) amino peptidase have similar amino acid sequence and catalytic properties (PMID: 1908238)
- L-leucine [extracellular space] <-> L-leucine [cytoplasm]. L-leucine transport via diffusion (extracellular to cytosol), encoded by HGNC:23087 or HGNC:9225.
- L-leucine [cytoplasm] + L-methionine [extracellular space] -> L-leucine [extracellular space] + L-methionine [cytoplasm]. Methionine/Leucine exchange (Met in), encoded by HGNC:11026 and HGNC:11063. PMID 14770310. NOTES: SAB  see PMID 14770310
- glycine [extracellular space] + L-leucine [cytoplasm] <-> glycine [cytoplasm] + L-leucine [extracellular space]. Amino Acid-Polyamine-Organocation (APC) TCDB:2.A.3.8.1, encoded by HGNC:11063.
- L-cysteine [cytoplasm] + glycine [extracellular space] <-> L-cysteine [extracellular space] + glycine [cytoplasm]. L-cysteine/glycine reversible exchanger, encoded by (HGNC:11026 and HGNC:11058) or (HGNC:11026 and HGNC:11066). NOTES: Merged CYSGLYexR and CYSGLYex - (May 2011) IT
- L-asparagine [cytoplasm] + L-cysteine [extracellular space] + sodium(1+) [extracellular space] -> L-asparagine [extracellular space] + L-cysteine [cytoplasm] + sodium(1+) [cytoplasm]. L-cysteine/L-asparagine Na-dependent exchange (Cys-L in), encoded by HGNC:10943. PMID 14530974. NOTES: SAB  see Kanai and Hediger 2004 (2003), PMID 14530974
- L-asparagine [extracellular space] + L-cysteine [cytoplasm] + sodium(1+) [extracellular space] -> L-asparagine [cytoplasm] + L-cysteine [extracellular space] + sodium(1+) [cytoplasm]. L-cysteine/L-asparagine Na-dependent exchange (Asn-L in), encoded by HGNC:10943. PMID 14530974. NOTES: SAB  see Kanai and Hediger 2004 (2003), PMID 14530974
- L-asparagine [extracellular space] + H+ [cytoplasm] + 2 sodium(1+) [extracellular space] <-> L-asparagine [cytoplasm] + H+ [extracellular space] + 2 sodium(1+) [cytoplasm]. Asparagine transport (Na, H coupled), encoded by HGNC:18044 or HGNC:18070. PMID 10823827. NOTES: SAB based om PMID 10823827
- L-asparagine [cytoplasm] + L-glutamine [extracellular space] + sodium(1+) [extracellular space] -> L-asparagine [extracellular space] + L-glutamine [cytoplasm] + sodium(1+) [cytoplasm]. L-glutamine/L-asparagine Na-dependent exchange (Gln-L in), encoded by HGNC:10943. PMID 14530974. NOTES: SAB  see Kanai and Hediger 2004 (2003), PMID 14530974
- L-asparagine [extracellular space] + L-glutamine [cytoplasm] + sodium(1+) [extracellular space] -> L-asparagine [cytoplasm] + L-glutamine [extracellular space] + sodium(1+) [cytoplasm]. L-glutamine/L-asparagine Na-dependent exchange (Asn-L in), encoded by HGNC:10943. PMID 14530974. NOTES: SAB  see Kanai and Hediger 2004 (2003), PMID 14530974
- L-asparagine [cytoplasm] + sodium(1+) [extracellular space] + L-serine [extracellular space] -> L-asparagine [extracellular space] + sodium(1+) [cytoplasm] + L-serine [cytoplasm]. L-serine/L-asparagine Na-dependent exchange (Ser-L in), encoded by HGNC:10943. PMID 14530974. NOTES: SAB  see Kanai and Hediger 2004 (2003), PMID 14530974
- L-asparagine [extracellular space] + sodium(1+) [extracellular space] + L-serine [cytoplasm] -> L-asparagine [cytoplasm] + sodium(1+) [cytoplasm] + L-serine [extracellular space]. L-serine/L-asparagine Na-dependent exchange (Asn-L in), encoded by HGNC:10943. PMID 14530974. NOTES: SAB  see Kanai and Hediger 2004 (2003), PMID 14530974
- L-asparagine [cytoplasm] + sodium(1+) [extracellular space] + L-threonine [extracellular space] -> L-asparagine [extracellular space] + sodium(1+) [cytoplasm] + L-threonine [cytoplasm]. L-threonine/L-asparagine Na-dependent exchange (Thr-L in), encoded by HGNC:10943. PMID 14530974. NOTES: SAB  see Kanai and Hediger 2004 (2003), PMID 14530974
- L-asparagine [extracellular space] + sodium(1+) [extracellular space] -> L-asparagine [cytoplasm] + sodium(1+) [cytoplasm]. L-asparagine transport in via sodium symport, encoded by HGNC:11047 or HGNC:13447 or HGNC:13448 or (HGNC:13557 and HGNC:27960) or HGNC:14679 or (HGNC:27960 and HGNC:29437).
- L-asparagine [cytoplasm] + glycine [extracellular space] <-> L-asparagine [extracellular space] + glycine [cytoplasm]. Amino Acid-Polyamine-Organocation (APC) TCDB:2.A.3.8.1, encoded by HGNC:11063.
- L-asparagine [extracellular space] + sodium(1+) [extracellular space] + L-threonine [cytoplasm] -> L-asparagine [cytoplasm] + sodium(1+) [cytoplasm] + L-threonine [extracellular space]. L-threonine/L-asparagine Na-dependent exchange (Asn-L in), encoded by HGNC:10943. PMID 14530974. NOTES: SAB  see Kanai and Hediger 2004 (2003), PMID 14530974
- L-asparagine [cytoplasm] + L-glutamine [extracellular space] <-> L-asparagine [extracellular space] + L-glutamine [cytoplasm]. Amino Acid-Polyamine-Organocation (APC) TCDB:2.A.3.8.1, encoded by HGNC:11063.
- L-asparagine [cytoplasm] + L-serine [extracellular space] <-> L-asparagine [extracellular space] + L-serine [cytoplasm]. Amino Acid-Polyamine-Organocation (APC) TCDB:2.A.3.8.1, encoded by HGNC:11063.
- L-asparagine [cytoplasm] + L-methionine [extracellular space] <-> L-asparagine [extracellular space] + L-methionine [cytoplasm]. Amino Acid-Polyamine-Organocation (APC) TCDB:2.A.3.8.1, encoded by HGNC:11063.
- L-asparagine [cytoplasm] + L-tryptophan [extracellular space] <-> L-asparagine [extracellular space] + L-tryptophan [cytoplasm]. Amino Acid-Polyamine-Organocation (APC) TCDB:2.A.3.8.1, encoded by HGNC:11063 and HGNC:11026.
- L-asparagine [cytoplasm] + L-tyrosine [extracellular space] <-> L-asparagine [extracellular space] + L-tyrosine [cytoplasm]. Amino Acid-Polyamine-Organocation (APC) TCDB:2.A.3.8.1, encoded by HGNC:11063.
- L-asparagine [cytoplasm] + L-cysteine [extracellular space] <-> L-asparagine [extracellular space] + L-cysteine [cytoplasm]. Amino Acid-Polyamine-Organocation (APC) TCDB:2.A.3.8.1, encoded by HGNC:11063.
- L-asparagine [cytoplasm] + L-leucine [extracellular space] <-> L-asparagine [extracellular space] + L-leucine [cytoplasm]. Amino Acid-Polyamine-Organocation (APC) TCDB:2.A.3.8.1, encoded by HGNC:11063.
- L-asparagine [cytoplasm] + L-proline [extracellular space] <-> L-asparagine [extracellular space] + L-proline [cytoplasm]. Amino Acid-Polyamine-Organocation (APC) TCDB:2.A.3.8.1, encoded by HGNC:11063.
- L-asparagine [extracellular space] + L-valine [cytoplasm] <-> L-asparagine [cytoplasm] + L-valine [extracellular space]. Amino Acid-Polyamine-Organocation (APC) TCDB:2.A.3.8.1, encoded by HGNC:11063.
- L-asparagine [extracellular space] + L-threonine [cytoplasm] <-> L-asparagine [cytoplasm] + L-threonine [extracellular space]. Amino Acid-Polyamine-Organocation (APC) TCDB:2.A.3.8.1, encoded by HGNC:11063.
- L-asparagine [extracellular space] + L-homoserine [cytoplasm] <-> L-asparagine [cytoplasm] + L-homoserine [extracellular space]. Amino Acid-Polyamine-Organocation (APC) TCDB:2.A.3.8.1, encoded by HGNC:11063.
- L-asparagine [extracellular space] + L-isoleucine [cytoplasm] <-> L-asparagine [cytoplasm] + L-isoleucine [extracellular space]. Amino Acid-Polyamine-Organocation (APC) TCDB:2.A.3.8.1, encoded by HGNC:11063.
- L-asparagine [cytoplasm] + glycine [extracellular space] + sodium(1+) [extracellular space] -> L-asparagine [extracellular space] + glycine [cytoplasm] + sodium(1+) [cytoplasm]. Y+LAT2 Utilized transport, encoded by HGNC:11064.
- L-asparagine [extracellular space] + glycine [cytoplasm] + sodium(1+) [extracellular space] -> L-asparagine [cytoplasm] + glycine [extracellular space] + sodium(1+) [cytoplasm]. Y+LAT2 Utilized transport, encoded by HGNC:11064.
- L-asparagine [cytoplasm] + L-methionine [extracellular space] + sodium(1+) [extracellular space] -> L-asparagine [extracellular space] + L-methionine [cytoplasm] + sodium(1+) [cytoplasm]. Y+LAT2 Utilized transport, encoded by HGNC:11064.
- L-asparagine [extracellular space] + L-methionine [cytoplasm] + sodium(1+) [extracellular space] -> L-asparagine [cytoplasm] + L-methionine [extracellular space] + sodium(1+) [cytoplasm]. Y+LAT2 Utilized transport, encoded by HGNC:11064.
- L-asparagine [cytoplasm] + sodium(1+) [extracellular space] + L-tryptophan [extracellular space] -> L-asparagine [extracellular space] + sodium(1+) [cytoplasm] + L-tryptophan [cytoplasm]. Y+LAT2 Utilized transport, encoded by HGNC:11064.
- L-asparagine [extracellular space] + sodium(1+) [extracellular space] + L-tryptophan [cytoplasm] -> L-asparagine [cytoplasm] + sodium(1+) [cytoplasm] + L-tryptophan [extracellular space]. Y+LAT2 Utilized transport, encoded by HGNC:11064.
- L-asparagine [cytoplasm] + sodium(1+) [extracellular space] + L-phenylalanine [extracellular space] -> L-asparagine [extracellular space] + sodium(1+) [cytoplasm] + L-phenylalanine [cytoplasm]. Y+LAT2 Utilized transport, encoded by HGNC:11064.
- L-asparagine [extracellular space] + sodium(1+) [extracellular space] + L-phenylalanine [cytoplasm] -> L-asparagine [cytoplasm] + sodium(1+) [cytoplasm] + L-phenylalanine [extracellular space]. Y+LAT2 Utilized transport, encoded by HGNC:11064.
- L-asparagine [cytoplasm] + sodium(1+) [extracellular space] + L-tyrosine [extracellular space] -> L-asparagine [extracellular space] + sodium(1+) [cytoplasm] + L-tyrosine [cytoplasm]. Y+LAT2 Utilized transport, encoded by HGNC:11064.
- L-asparagine [extracellular space] + sodium(1+) [extracellular space] + L-tyrosine [cytoplasm] -> L-asparagine [cytoplasm] + sodium(1+) [cytoplasm] + L-tyrosine [extracellular space]. Y+LAT2 Utilized transport, encoded by HGNC:11064.
- L-asparagine [cytoplasm] + L-leucine [extracellular space] + sodium(1+) [extracellular space] -> L-asparagine [extracellular space] + L-leucine [cytoplasm] + sodium(1+) [cytoplasm]. Y+LAT2 Utilized transport, encoded by HGNC:11064.
- L-asparagine [extracellular space] + L-leucine [cytoplasm] + sodium(1+) [extracellular space] -> L-asparagine [cytoplasm] + L-leucine [extracellular space] + sodium(1+) [cytoplasm]. Y+LAT2 Utilized transport, encoded by HGNC:11064.
- L-asparagine [cytoplasm] + sodium(1+) [extracellular space] + L-proline [extracellular space] -> L-asparagine [extracellular space] + sodium(1+) [cytoplasm] + L-proline [cytoplasm]. Y+LAT2 Utilized transport, encoded by HGNC:11064.
- L-asparagine [extracellular space] + sodium(1+) [extracellular space] + L-proline [cytoplasm] -> L-asparagine [cytoplasm] + sodium(1+) [cytoplasm] + L-proline [extracellular space]. Y+LAT2 Utilized transport, encoded by HGNC:11064.
- L-asparagine [cytoplasm] + sodium(1+) [extracellular space] + L-valine [extracellular space] -> L-asparagine [extracellular space] + sodium(1+) [cytoplasm] + L-valine [cytoplasm]. Y+LAT2 Utilized transport, encoded by HGNC:11064.
- L-asparagine [extracellular space] + sodium(1+) [extracellular space] + L-valine [cytoplasm] -> L-asparagine [cytoplasm] + sodium(1+) [cytoplasm] + L-valine [extracellular space]. Y+LAT2 Utilized transport, encoded by HGNC:11064.
- L-asparagine [cytoplasm] + L-homoserine [extracellular space] + sodium(1+) [extracellular space] -> L-asparagine [extracellular space] + L-homoserine [cytoplasm] + sodium(1+) [cytoplasm]. Y+LAT2 Utilized transport, encoded by HGNC:11064.
- L-asparagine [extracellular space] + L-homoserine [cytoplasm] + sodium(1+) [extracellular space] -> L-asparagine [cytoplasm] + L-homoserine [extracellular space] + sodium(1+) [cytoplasm]. Y+LAT2 Utilized transport, encoded by HGNC:11064.
- L-asparagine [cytoplasm] + L-isoleucine [extracellular space] + sodium(1+) [extracellular space] -> L-asparagine [extracellular space] + L-isoleucine [cytoplasm] + sodium(1+) [cytoplasm]. Y+LAT2 Utilized transport, encoded by HGNC:11064.
- L-asparagine [extracellular space] + L-isoleucine [cytoplasm] + sodium(1+) [extracellular space] -> L-asparagine [cytoplasm] + L-isoleucine [extracellular space] + sodium(1+) [cytoplasm]. Y+LAT2 Utilized transport, encoded by HGNC:11064.
- L-asparagine [cytoplasm] + L-lysinium(1+) [extracellular space] -> L-asparagine [extracellular space] + L-lysinium(1+) [cytoplasm]. Amino Acid-Polyamine-Organocation (APC) TCDB:2.A.3.8.15, encoded by HGNC:11067.
- L-asparagine [extracellular space] + L-lysinium(1+) [cytoplasm] + sodium(1+) [extracellular space] -> L-asparagine [cytoplasm] + L-lysinium(1+) [extracellular space] + sodium(1+) [cytoplasm]. Y+LAT2 Utilized transport, encoded by HGNC:11064.
- L-asparagine [cytoplasm] + ornithine [extracellular space] -> L-asparagine [extracellular space] + ornithine [cytoplasm]. Amino Acid-Polyamine-Organocation (APC) TCDB:2.A.3.8.15, encoded by HGNC:11067.
- L-asparagine [extracellular space] + sodium(1+) [extracellular space] + ornithine [cytoplasm] -> L-asparagine [cytoplasm] + sodium(1+) [cytoplasm] + ornithine [extracellular space]. Y+LAT2 Utilized transport, encoded by HGNC:11064.
- L-asparagine [cytoplasm] + L-histidine [extracellular space] -> L-asparagine [extracellular space] + L-histidine [cytoplasm]. Amino Acid-Polyamine-Organocation (APC) TCDB:2.A.3.8.15, encoded by HGNC:11067.
- L-asparagine [extracellular space] + L-histidine [cytoplasm] + sodium(1+) [extracellular space] -> L-asparagine [cytoplasm] + L-histidine [extracellular space] + sodium(1+) [cytoplasm]. Y+LAT2 Utilized transport, encoded by HGNC:11064.
- L-asparagine [cytoplasm] + L-citrulline [extracellular space] -> L-asparagine [extracellular space] + L-citrulline [cytoplasm]. Amino Acid-Polyamine-Organocation (APC) TCDB:2.A.3.8.15, encoded by HGNC:11067.
- L-asparagine [extracellular space] + L-citrulline [cytoplasm] + sodium(1+) [extracellular space] -> L-asparagine [cytoplasm] + L-citrulline [extracellular space] + sodium(1+) [cytoplasm]. Y+LAT2 Utilized transport, encoded by HGNC:11064.
- L-asparagine [extracellular space] <-> L-asparagine [cytoplasm]. Major Facilitator(MFS) TCDB:2.A.1.44.1, encoded by HGNC:9225.
- L-citrulline [cytoplasm] + L-histidine [extracellular space] <-> L-citrulline [extracellular space] + L-histidine [cytoplasm]. Y+LAT2 Utilized transport, encoded by HGNC:11064.
- L-citrulline [extracellular space] + glycine [cytoplasm] -> L-citrulline [cytoplasm] + glycine [extracellular space]. Amino Acid-Polyamine-Organocation (APC) TCDB:2.A.3.8.15, encoded by HGNC:11067.
- L-citrulline [cytoplasm] + glycine [extracellular space] + sodium(1+) [extracellular space] -> L-citrulline [extracellular space] + glycine [cytoplasm] + sodium(1+) [cytoplasm]. Y+LAT2 Utilized transport, encoded by HGNC:11064.
- L-citrulline [extracellular space] + L-glutamine [cytoplasm] -> L-citrulline [cytoplasm] + L-glutamine [extracellular space]. Amino Acid-Polyamine-Organocation (APC) TCDB:2.A.3.8.15, encoded by HGNC:11067.
- L-citrulline [cytoplasm] + L-glutamine [extracellular space] + sodium(1+) [extracellular space] -> L-citrulline [extracellular space] + L-glutamine [cytoplasm] + sodium(1+) [cytoplasm]. Y+LAT2 Utilized transport, encoded by HGNC:11064.
- L-citrulline [extracellular space] + L-serine [cytoplasm] -> L-citrulline [cytoplasm] + L-serine [extracellular space]. Amino Acid-Polyamine-Organocation (APC) TCDB:2.A.3.8.15, encoded by HGNC:11067.
- L-citrulline [cytoplasm] + sodium(1+) [extracellular space] + L-serine [extracellular space] -> L-citrulline [extracellular space] + sodium(1+) [cytoplasm] + L-serine [cytoplasm]. Y+LAT2 Utilized transport, encoded by HGNC:11064.
- L-citrulline [extracellular space] + L-methionine [cytoplasm] -> L-citrulline [cytoplasm] + L-methionine [extracellular space]. Amino Acid-Polyamine-Organocation (APC) TCDB:2.A.3.8.15, encoded by HGNC:11067.
- L-citrulline [cytoplasm] + L-methionine [extracellular space] + sodium(1+) [extracellular space] -> L-citrulline [extracellular space] + L-methionine [cytoplasm] + sodium(1+) [cytoplasm]. Y+LAT2 Utilized transport, encoded by HGNC:11064.
- L-citrulline [extracellular space] + L-tryptophan [cytoplasm] -> L-citrulline [cytoplasm] + L-tryptophan [extracellular space]. Amino Acid-Polyamine-Organocation (APC) TCDB:2.A.3.8.15, encoded by HGNC:11067.
- L-citrulline [cytoplasm] + sodium(1+) [extracellular space] + L-tryptophan [extracellular space] -> L-citrulline [extracellular space] + sodium(1+) [cytoplasm] + L-tryptophan [cytoplasm]. Y+LAT2 Utilized transport, encoded by HGNC:11064.
- L-citrulline [extracellular space] + L-phenylalanine [cytoplasm] -> L-citrulline [cytoplasm] + L-phenylalanine [extracellular space]. Amino Acid-Polyamine-Organocation (APC) TCDB:2.A.3.8.15, encoded by HGNC:11067.
- L-citrulline [cytoplasm] + sodium(1+) [extracellular space] + L-phenylalanine [extracellular space] -> L-citrulline [extracellular space] + sodium(1+) [cytoplasm] + L-phenylalanine [cytoplasm]. Y+LAT2 Utilized transport, encoded by HGNC:11064.
- L-citrulline [extracellular space] + L-tyrosine [cytoplasm] -> L-citrulline [cytoplasm] + L-tyrosine [extracellular space]. Amino Acid-Polyamine-Organocation (APC) TCDB:2.A.3.8.15, encoded by HGNC:11067.
- L-citrulline [cytoplasm] + sodium(1+) [extracellular space] + L-tyrosine [extracellular space] -> L-citrulline [extracellular space] + sodium(1+) [cytoplasm] + L-tyrosine [cytoplasm]. Y+LAT2 Utilized transport, encoded by HGNC:11064.
- L-citrulline [extracellular space] + L-cysteine [cytoplasm] -> L-citrulline [cytoplasm] + L-cysteine [extracellular space]. Amino Acid-Polyamine-Organocation (APC) TCDB:2.A.3.8.15, encoded by HGNC:11067.
- L-citrulline [cytoplasm] + L-cysteine [extracellular space] + sodium(1+) [extracellular space] -> L-citrulline [extracellular space] + L-cysteine [cytoplasm] + sodium(1+) [cytoplasm]. Y+LAT2 Utilized transport, encoded by HGNC:11064.
- L-citrulline [extracellular space] + L-leucine [cytoplasm] -> L-citrulline [cytoplasm] + L-leucine [extracellular space]. Amino Acid-Polyamine-Organocation (APC) TCDB:2.A.3.8.15, encoded by HGNC:11067.
- L-citrulline [cytoplasm] + L-leucine [extracellular space] + sodium(1+) [extracellular space] -> L-citrulline [extracellular space] + L-leucine [cytoplasm] + sodium(1+) [cytoplasm]. Y+LAT2 Utilized transport, encoded by HGNC:11064.
- L-citrulline [extracellular space] + L-proline [cytoplasm] -> L-citrulline [cytoplasm] + L-proline [extracellular space]. Amino Acid-Polyamine-Organocation (APC) TCDB:2.A.3.8.15, encoded by HGNC:11067.
- L-citrulline [cytoplasm] + sodium(1+) [extracellular space] + L-proline [extracellular space] -> L-citrulline [extracellular space] + sodium(1+) [cytoplasm] + L-proline [cytoplasm]. Y+LAT2 Utilized transport, encoded by HGNC:11064.
- L-citrulline [extracellular space] + L-valine [cytoplasm] -> L-citrulline [cytoplasm] + L-valine [extracellular space]. Amino Acid-Polyamine-Organocation (APC) TCDB:2.A.3.8.15, encoded by HGNC:11067.
- L-citrulline [cytoplasm] + sodium(1+) [extracellular space] + L-valine [extracellular space] -> L-citrulline [extracellular space] + sodium(1+) [cytoplasm] + L-valine [cytoplasm]. Y+LAT2 Utilized transport, encoded by HGNC:11064.
- L-citrulline [extracellular space] + L-threonine [cytoplasm] -> L-citrulline [cytoplasm] + L-threonine [extracellular space]. Amino Acid-Polyamine-Organocation (APC) TCDB:2.A.3.8.15, encoded by HGNC:11067.
- L-citrulline [cytoplasm] + sodium(1+) [extracellular space] + L-threonine [extracellular space] -> L-citrulline [extracellular space] + sodium(1+) [cytoplasm] + L-threonine [cytoplasm]. Y+LAT2 Utilized transport, encoded by HGNC:11064.
- L-citrulline [extracellular space] + L-homoserine [cytoplasm] -> L-citrulline [cytoplasm] + L-homoserine [extracellular space]. Amino Acid-Polyamine-Organocation (APC) TCDB:2.A.3.8.15, encoded by HGNC:11067.
- L-citrulline [cytoplasm] + L-homoserine [extracellular space] + sodium(1+) [extracellular space] -> L-citrulline [extracellular space] + L-homoserine [cytoplasm] + sodium(1+) [cytoplasm]. Y+LAT2 Utilized transport, encoded by HGNC:11064.
- L-citrulline [extracellular space] + L-isoleucine [cytoplasm] -> L-citrulline [cytoplasm] + L-isoleucine [extracellular space]. Amino Acid-Polyamine-Organocation (APC) TCDB:2.A.3.8.15, encoded by HGNC:11067.
- L-citrulline [cytoplasm] + L-isoleucine [extracellular space] + sodium(1+) [extracellular space] -> L-citrulline [extracellular space] + L-isoleucine [cytoplasm] + sodium(1+) [cytoplasm]. Y+LAT2 Utilized transport, encoded by HGNC:11064.
- L-isoleucine [extracellular space] <-> L-isoleucine [cytoplasm]. L-isoleucine transport via diffusion (extracellular to cytosol), encoded by HGNC:23087 or HGNC:9225.
- glycine [extracellular space] + L-isoleucine [cytoplasm] <-> glycine [cytoplasm] + L-isoleucine [extracellular space]. Amino Acid-Polyamine-Organocation (APC) TCDB:2.A.3.8.1, encoded by HGNC:11063.
- glycine [extracellular space] + H+ [extracellular space] <-> glycine [cytoplasm] + H+ [cytoplasm]. glycine reversible transport via proton symport, encoded by HGNC:18761 or HGNC:18762. NOTES: GLYt2r rxn in recon 1 needs to be modified for GPR. proton coupled symport transport. PAT2 expressed in kidney, muscles, heart, transports glycine, alanine, proline.
- ATP(4-) [cytoplasm] + glycine [cytoplasm] + H2O [cytoplasm] -> ADP(3-) [cytoplasm] + glycine [extracellular space] + H+ [cytoplasm] + phosphate [cytoplasm]. Glycine secretion via secretory vesicle (ATP driven), encoded by HGNC:11018. NOTES: SAB This reaction represents the ATP driven secretion of glu from the cell.  It leaves out the vesicle because a compartment is not available for that. ATP demand is not known for sure stoichiometrically, but 1:1 H coupling ratio is assumed, which could translate to 3 gly/ATP.
- glycine [extracellular space] + sodium(1+) [extracellular space] -> glycine [cytoplasm] + sodium(1+) [cytoplasm]. glycine transport via sodium symport, encoded by HGNC:11047 or HGNC:13447 or HGNC:13448 or (HGNC:13557 and HGNC:27960) or HGNC:14679 or (HGNC:27960 and HGNC:29437). NOTES: SAB irreversible
- glycine [cytoplasm] + D-serine [extracellular space] <-> glycine [extracellular space] + D-serine [cytoplasm]. D-Serine/Glycine reversible exchange, encoded by HGNC:11026 and HGNC:11058.
- glycine [cytoplasm] + L-serine [extracellular space] <-> glycine [extracellular space] + L-serine [cytoplasm]. L-Serine/Glycine reversible exchange, encoded by HGNC:11026 and HGNC:11058.
- glycine [cytoplasm] + L-threonine [extracellular space] <-> glycine [extracellular space] + L-threonine [cytoplasm]. L-threonine/glycine reversible exchange, encoded by HGNC:11026 and HGNC:11058.
- L-glutamine [cytoplasm] + glycine [extracellular space] <-> L-glutamine [extracellular space] + glycine [cytoplasm]. Amino Acid-Polyamine-Organocation (APC) TCDB:2.A.3.8.1, encoded by HGNC:11063.
- L-cysteine [extracellular space] + L-glutamine [cytoplasm] <-> L-cysteine [cytoplasm] + L-glutamine [extracellular space]. L-cysteine/L-glutamine reversible exchanger, encoded by (HGNC:11026 and HGNC:11058) or (HGNC:11026 and HGNC:11063).
- L-cysteine [extracellular space] <-> L-cysteine [cytoplasm]. L-cysteine transport via diffusion (extracellular to cytosol), encoded by HGNC:23087.
- L-cysteine [cytoplasm] + L-glutamine [extracellular space] + sodium(1+) [extracellular space] -> L-cysteine [extracellular space] + L-glutamine [cytoplasm] + sodium(1+) [cytoplasm]. L-cysteine/L-glutamine Na-dependent exchange (Gln-L in), encoded by HGNC:10943. PMID 14530974. NOTES: SAB  see Kanai and Hediger 2004 (2003), PMID 14530974
- L-cysteine [extracellular space] + L-glutamine [cytoplasm] + sodium(1+) [extracellular space] -> L-cysteine [cytoplasm] + L-glutamine [extracellular space] + sodium(1+) [cytoplasm]. L-cysteine/L-glutamine Na-dependent exchange (Cys-L in), encoded by HGNC:10943. PMID 14530974. NOTES: SAB  see Kanai and Hediger 2004 (2003), PMID 14530974
- L-cysteine [cytoplasm] + sodium(1+) [extracellular space] + L-serine [extracellular space] -> L-cysteine [extracellular space] + sodium(1+) [cytoplasm] + L-serine [cytoplasm]. L-serine/L-cysteine Na-dependent exchange (Ser-L in), encoded by HGNC:10942 or HGNC:10943. PMID 14530974. NOTES: SAB  see Kanai and Hediger 2004 (2003), PMID 14530974
- L-cysteine [extracellular space] + sodium(1+) [extracellular space] + L-serine [cytoplasm] -> L-cysteine [cytoplasm] + sodium(1+) [cytoplasm] + L-serine [extracellular space]. L-serine/L-cysteine Na-dependent exchange (Cys-L in), encoded by HGNC:10942 or HGNC:10943. PMID 14530974. NOTES: SAB  see Kanai and Hediger 2004 (2003), PMID 14530974
- L-cysteine [cytoplasm] + sodium(1+) [extracellular space] + L-threonine [extracellular space] -> L-cysteine [extracellular space] + sodium(1+) [cytoplasm] + L-threonine [cytoplasm]. L-cysteine/L-threonine Na-dependent exchange (Thr-L in), encoded by HGNC:10942 or HGNC:10943. PMID 14530974. NOTES: SAB  see Kanai and Hediger 2004 (2003), PMID 14530974
- L-cysteine [extracellular space] + sodium(1+) [extracellular space] + L-threonine [cytoplasm] -> L-cysteine [cytoplasm] + sodium(1+) [cytoplasm] + L-threonine [extracellular space]. L-cysteine/L-threonine Na-dependent exchange (Cys-L in), encoded by HGNC:10942 or HGNC:10943. PMID 14530974. NOTES: SAB  see Kanai and Hediger 2004 (2003), PMID 14530974
- L-cysteine [cytoplasm] + L-serine [extracellular space] <-> L-cysteine [extracellular space] + L-serine [cytoplasm]. Amino Acid-Polyamine-Organocation (APC) TCDB:2.A.3.8.1, encoded by HGNC:11063.
- L-cysteine [cytoplasm] + L-methionine [extracellular space] <-> L-cysteine [extracellular space] + L-methionine [cytoplasm]. Amino Acid-Polyamine-Organocation (APC) TCDB:2.A.3.8.1, encoded by HGNC:11063.
- L-cysteine [cytoplasm] + L-tryptophan [extracellular space] <-> L-cysteine [extracellular space] + L-tryptophan [cytoplasm]. Amino Acid-Polyamine-Organocation (APC) TCDB:2.A.3.8.1, encoded by HGNC:11063.
- L-cysteine [cytoplasm] + L-tyrosine [extracellular space] <-> L-cysteine [extracellular space] + L-tyrosine [cytoplasm]. Amino Acid-Polyamine-Organocation (APC) TCDB:2.A.3.8.1, encoded by HGNC:11063.
- L-cysteine [extracellular space] + L-leucine [cytoplasm] <-> L-cysteine [cytoplasm] + L-leucine [extracellular space]. Amino Acid-Polyamine-Organocation (APC) TCDB:2.A.3.8.1, encoded by HGNC:11063.
- L-cysteine [extracellular space] + L-proline [cytoplasm] <-> L-cysteine [cytoplasm] + L-proline [extracellular space]. Amino Acid-Polyamine-Organocation (APC) TCDB:2.A.3.8.1, encoded by HGNC:11063.
- L-cysteine [extracellular space] + L-valine [cytoplasm] <-> L-cysteine [cytoplasm] + L-valine [extracellular space]. Amino Acid-Polyamine-Organocation (APC) TCDB:2.A.3.8.1, encoded by HGNC:11063.
- L-cysteine [extracellular space] + L-threonine [cytoplasm] <-> L-cysteine [cytoplasm] + L-threonine [extracellular space]. Amino Acid-Polyamine-Organocation (APC) TCDB:2.A.3.8.1, encoded by HGNC:11063.
- L-cysteine [extracellular space] + L-homoserine [cytoplasm] <-> L-cysteine [cytoplasm] + L-homoserine [extracellular space]. Amino Acid-Polyamine-Organocation (APC) TCDB:2.A.3.8.1, encoded by HGNC:11063.
- L-cysteine [extracellular space] + L-isoleucine [cytoplasm] <-> L-cysteine [cytoplasm] + L-isoleucine [extracellular space]. Amino Acid-Polyamine-Organocation (APC) TCDB:2.A.3.8.1, encoded by HGNC:11063.
- L-cysteine [cytoplasm] + glycine [extracellular space] + sodium(1+) [extracellular space] -> L-cysteine [extracellular space] + glycine [cytoplasm] + sodium(1+) [cytoplasm]. Y+LAT2 Utilized transport, encoded by HGNC:11064.
- L-cysteine [extracellular space] + glycine [cytoplasm] + sodium(1+) [extracellular space] -> L-cysteine [cytoplasm] + glycine [extracellular space] + sodium(1+) [cytoplasm]. Y+LAT2 Utilized transport, encoded by HGNC:11064.
- L-cysteine [cytoplasm] + L-methionine [extracellular space] + sodium(1+) [extracellular space] -> L-cysteine [extracellular space] + L-methionine [cytoplasm] + sodium(1+) [cytoplasm]. Y+LAT2 Utilized transport, encoded by HGNC:11064.
- L-cysteine [extracellular space] + L-methionine [cytoplasm] + sodium(1+) [extracellular space] -> L-cysteine [cytoplasm] + L-methionine [extracellular space] + sodium(1+) [cytoplasm]. Y+LAT2 Utilized transport, encoded by HGNC:11064.
- L-cysteine [cytoplasm] + sodium(1+) [extracellular space] + L-tryptophan [extracellular space] -> L-cysteine [extracellular space] + sodium(1+) [cytoplasm] + L-tryptophan [cytoplasm]. Y+LAT2 Utilized transport, encoded by HGNC:11064.
- L-cysteine [extracellular space] + sodium(1+) [extracellular space] + L-tryptophan [cytoplasm] -> L-cysteine [cytoplasm] + sodium(1+) [cytoplasm] + L-tryptophan [extracellular space]. Y+LAT2 Utilized transport, encoded by HGNC:11064.
- L-cysteine [cytoplasm] + sodium(1+) [extracellular space] + L-phenylalanine [extracellular space] -> L-cysteine [extracellular space] + sodium(1+) [cytoplasm] + L-phenylalanine [cytoplasm]. Y+LAT2 Utilized transport, encoded by HGNC:11064.
- L-cysteine [extracellular space] + sodium(1+) [extracellular space] + L-phenylalanine [cytoplasm] -> L-cysteine [cytoplasm] + sodium(1+) [cytoplasm] + L-phenylalanine [extracellular space]. Y+LAT2 Utilized transport, encoded by HGNC:11064.
- L-cysteine [cytoplasm] + sodium(1+) [extracellular space] + L-tyrosine [extracellular space] -> L-cysteine [extracellular space] + sodium(1+) [cytoplasm] + L-tyrosine [cytoplasm]. Y+LAT2 Utilized transport, encoded by HGNC:11064.

Subsystem: Transport, extracellular